One subsystem of AGORA2 Streptococcus agalactiae GB00900, a genome-scale metabolic model of Streptococcus agalactiae GB00900, version 2.01: 4 reactions and 3 genes.

1. Dimethylallyltranstransferase, EC 2.5.1.1
   Dimethylallyl diphosphate + Isopentenyl diphosphate => Geranyl diphosphate + Diphosphate  (cytosol)
   Genes: unknown genes and SAG0352_RS0108335

2. Geranyltranstransferase, EC 2.5.1.10
   Geranyl diphosphate + Isopentenyl diphosphate => Farnesyl diphosphate + Diphosphate  (cytosol)
   Genes: (unknown gene and SAG0352_RS0108335 and unknown genes or SAG0352_RS0108335

3. Farnesyltranstransferase, EC 2.5.1.29
   Farnesyl diphosphate + Isopentenyl diphosphate => 2-trans,6-trans,10-trans-geranylgeranyl diphosphate(3-) + Diphosphate  (cytosol)
   Genes: SAG0352_RS0106810

4. Farnesyltranstransferase (Trans, Trans, Cis-Geranylgeranyl Diphosphate-Generating), EC 2.5.1.-
   Farnesyl diphosphate + Isopentenyl diphosphate => Diphosphate + trans,trans,cis-Geranylgeranyl diphosphate  (cytosol)
   Genes: SAG0352_RS0110045

Subsystem: Cholesterol metabolism